zeta_proteobacterium_SCGC_AB-137-J06_SEED_model (sandialabs/RetSynth): Exchange and demand reactions
Organism: an organism or community that the file does not name
84 reactions.

Boundary reactions, extracellular_0, both ways: fe3; Citrate; Na+; L-Glutamate; Phosphate; Dulcose; K+; D-Glucose; D-Fructose; Salicin; D-Mannitol; Sorbitol; NH3; Fe2+; Cl-; GLUM; PPi; Cd2+; Hg2+; Sulfate; N-Acetyl-D-glucosamine; Nitrate; Glycine; Cu2+; Pb; TRHL; D-Mannose; Sucrose; Urea; Maltose; Ursin; Nitrite; Mg; H2O; CO2; O2; Menaquinone 7; meso-2,6-Diaminopimelate; AMP; Myristic acid; dATP; Thiamin; ocdca; L-Tyrosine; Ala-Leu; Lanosterol; L-Serine; Ca2+; L-Tryptophan; Deoxycytidine; L-Valine; Oxidized glutathione; SALC; Mn2+; Spermidine; Glycerol-3-phosphate; CoA; CMP; L-Isoleucine; ddca; dTMP; NADP; ala-L-Thr-L; GTP; UMP; dGTP; Putrescine; L-Threonine; L-Cysteine; Zn2+; D-Arabinose; Heme; L-Lysine; Folate; Co2+; Aminoethanol; Neu5Ac; L-Arginine; met-L-ala-L; Riboflavin; Ala-His; S-Adenosyl-L-methionine; L-Phenylalanine.

Boundary reactions, cytosol_0, both ways: Biomass.